One subsystem of 1736229.0 (lanl/friendlyNets), a genome-scale metabolic model of Devosia sp. Leaf64: 12 reactions and 13 genes.
The model file names no subsystems; reactions are grouped by the subsystem or pathway that their identifiers have in BiGG, VMH, KEGG or MetaCyc, so a group may be only a fragment of its pathway.

- Pyruvate + L-Aspartate4-semialdehyde <-> (2S,4S)-4-Hydroxy-2,3,4,5-tetrahydrodipicolinate + H2O + H+ in the cytosol. L-aspartate-4-semialdehyde hydro-lyase [adding pyruvate and cyclizing; (2S,4S)-4-hydroxy-2,3,4,5-tetrahydrodipicolinate-forming] (EC 4.3.3.7), encoded by WP_062631399.1 or WP_062631184.1 or WP_062629688.1 or WP_156352166.1.
- H2O + NADP + tetrahydrodipicolinate <-> NADPH + H+ + (2S,4S)-4-Hydroxy-2,3,4,5-tetrahydrodipicolinate in the cytosol. 2,3,4,5-tetrahydrodipicolinate:NADP+ 4-oxidoreductase, encoded by WP_061908497.1.
- H2O + NAD + tetrahydrodipicolinate <-> NADH + H+ + (2S,4S)-4-Hydroxy-2,3,4,5-tetrahydrodipicolinate in the cytosol. 2,3,4,5-tetrahydrodipicolinate:NAD+ 4-oxidoreductase (EC 1.17.1.8), encoded by WP_061908497.1.
- L-2-Amino-6-oxopimelate -> H2O + H+ + tetrahydrodipicolinate in the cytosol. rxn03012 (EC 3.5.99.-), no gene assigned.
- tetrahydrodipicolinate + H2O + Succinyl-CoA -> N-Succinyl-L-2-amino-6-oxopimelate + CoA in the cytosol. Succinyl-CoA:2,3,4,5-tetrahydropyridine-2,6-dicarboxylate N-succinyltransferase (EC 2.3.1.117), encoded by WP_062629392.1.
- L-Glutamate + N-Succinyl-L-2-amino-6-oxopimelate -> 2-Oxoglutarate + N-Succinyl-L-2,6-diaminopimelate in the cytosol. N-Succinyl-L-2,6-diaminoheptanedioate:2-oxoglutarate amino-transferase (EC 2.6.1.17), no gene assigned.
- N-Succinyl-L-2,6-diaminopimelate + H2O <-> Succinate + LL-2,6-Diaminopimelate in the cytosol. N-Succinyl-LL-2,6-diaminoheptanedioate amidohydrolase (EC 3.5.1.18), encoded by WP_062631015.1 or WP_062630705.1 or WP_062629391.1.
- LL-2,6-Diaminopimelate <-> meso-2,6-Diaminopimelate in the cytosol. LL-2,6-Diaminoheptanedioate 2-epimerase (EC 5.1.1.7), encoded by WP_062630704.1.
- UDP-N-acetylmuramoyl-L-alanyl-D-glutamate + ATP + meso-2,6-Diaminopimelate -> ADP + Phosphate + H+ + UDP-N-acetylmuramoyl-L-alanyl-D-gamma-glutamyl-meso-2-6-diaminopimelate in the cytosol. UDP-N-acetylmuramoyl-L-alanyl-D-glutamate:(L)-meso-2,6-diaminoheptanedioate gamma-ligase (ADP-forming) (EC 6.3.2.13), encoded by WP_244484235.1.
- ATP + Ala-Ala + UDP-N-acetylmuramoyl-L-alanyl-D-gamma-glutamyl-meso-2-6-diaminopimelate -> ADP + Phosphate + H+ + UDP-N-acetylmuramoyl-L-alanyl-D-glutamyl-6-carboxy-L-lysyl-D-alanyl- D-alanine in the cytosol. UDP-N-acetylmuramoyl-L-alanyl-D-glutamyl-meso-2,6-diaminoheptanedioate:D-alanyl-D-alanine ligase(ADP-forming) (EC 6.3.2.10, 6.3.2.15), encoded by WP_062631756.1.
- H+ + meso-2,6-Diaminopimelate -> CO2 + L-Lysine in the cytosol. meso-2,6-diaminoheptanedioate carboxy-lyase (L-lysine-forming) (EC 4.1.1.20), encoded by WP_062629486.1.
- NADP + tetrahydrodipicolinate <-> NADPH + H+ + Dihydrodipicolinate in the cytosol. 2,3,4,5-Tetrahydrodipicolinate:NADP+ oxidoreductase (EC 1.3.1.26), encoded by WP_061908497.1.

Genes: WP_062630704.1, WP_244484235.1, WP_062629486.1, WP_062631756.1, WP_062629392.1, WP_061908497.1, WP_062631015.1, WP_062630705.1, WP_062629391.1, WP_062631399.1, WP_062631184.1, WP_062629688.1, WP_156352166.1

Subsystem: Lysine biosynthesis